SRR9222178.asm1 (Gibbons-Lab/2021_microbiome_course_data): Inorganic Ion Transport and Metabolism
Organism: an organism or community that the file does not name
56 reactions and 46 genes.
The model file names no subsystems; reactions are grouped by the subsystem or pathway that their identifiers have in BiGG, VMH, KEGG or MetaCyc, so a group may be only a fragment of its pathway.

reaction | equation | compartment | EC | gene rule | PMID
CAt6pp: Calcium / sodium antiporter (1:1) | Calcium [cytosol] + Sodium [periplasm] <-> Calcium [periplasm] + Sodium [cytosol] | several | - | - | -
CU2abcpp: Copper (Cu+2) ABC transporter (periplasm) | ATP [cytosol] + Copper [cytosol] + H2O [cytosol] -> ADP [cytosol] + Copper [periplasm] + H+ [cytosol] + Phosphate [cytosol] | several | 3.6.3.4 | k141_163_9 or k141_182_41 | -
DHBSZ3FEtonex: 23dhbsz3  Fe III import | 2-3-dihydroxybenzoylserine trimer-Fe-III [extracellular space] + H+ [periplasm] -> 2-3-dihydroxybenzoylserine trimer-Fe-III [periplasm] + H+ [cytosol] | several | - | (k141_76_34 and k141_76_35) or (k141_189_25 and k141_76_34 and k141_76_35) | -
DHBSZ3FEabcpp: 23dhbsz3 Fe III transport via ABC system periplasm | ATP [cytosol] + 2-3-dihydroxybenzoylserine trimer-Fe-III [periplasm] + H2O [cytosol] -> ADP [cytosol] + 2-3-dihydroxybenzoylserine trimer-Fe-III [cytosol] + H+ [cytosol] + Phosphate [cytosol] | several | - | k141_0_37 | -
FEDHBZS3R1: Fe3dhbzs3 Fe III reduction and offloading | FADH2 + 2 2-3-dihydroxybenzoylserine trimer-Fe-III -> 2 2-3-dihydroxybenzoylserine trimer + FAD + 2 Fe2+ + 4 H+ | cytosol | - | - | -
DHBZS3H: 23DHBS polymer hydrolase | 2-3-dihydroxybenzoylserine trimer + H2O -> 2-3-dihydroxybenzoylserine dimer + 2,3-dihydroxybenzoylserine + H+ | cytosol | - | - | -
DHBZS2H: 23DHBS polymer hydrolase | 2-3-dihydroxybenzoylserine dimer + H2O -> 2 2,3-dihydroxybenzoylserine + H+ | cytosol | - | - | -
FE2abcpp: Iron (II) transport via ABC system (periplasm) | ATP [cytosol] + Fe2+ [periplasm] + H2O [cytosol] -> ADP [cytosol] + Fe2+ [cytosol] + H+ [cytosol] + Phosphate [cytosol] | several | - | k141_84_4 | -
FE3DCITabcpp: Iron transport from ferric-dicitrate via ABC system (periplasm) | ATP [cytosol] + Fe(III)dicitrate [periplasm] + H2O [cytosol] -> ADP [cytosol] + 2 Citrate [cytosol] + Iron (Fe3+) [cytosol] + H+ [cytosol] + Phosphate [cytosol] | several | - | k141_78_140 or (k141_148_18 and k141_78_141) or (k141_78_140 and k141_78_141) | -
STAS: Staphyloferrin A synthase | 2 ATP + 2 Citrate + 3 H+ + Ornithine -> 2 AMP + 2 Diphosphate + Staphyloferrin A | cytosol | - | - | -
FEENTERabcpp: Fe-enterobactin transport via ABC system (periplasm) | ATP [cytosol] + Fe-enterobactin [periplasm] + H2O [cytosol] -> ADP [cytosol] + Fe-enterobactin [cytosol] + H+ [cytosol] + Phosphate [cytosol] | several | 3.6.3.34 | k141_0_37 | -
FEENTERR2: Fe-enterobactin reduction (Fe(III)-unloading) | 2 Fe-enterobactin + Reduced FMN -> 2 Enterochelin + 2 Fe2+ + FMN C17H19N4O9P + 2 H+ | cytosol | - | - | -
FEENTERtex: Enterochelin transport (secretion periplasm) | Enterochelin [periplasm] + H+ [periplasm] -> Enterochelin [extracellular space] + H+ [cytosol] | several | - | - | -
FEROpp: Ferroxidase | 4 Fe2+ + 4 H+ + O2 -> 4 Iron (Fe3+) + 2 H2O | periplasm | 1.16.3.1 | - | -
FE3abcpp: Iron (III) transport via ABC system (periplasm to cytoplasm) | ATP [cytosol] + Iron (Fe3+) [periplasm] + H2O [cytosol] -> ADP [cytosol] + Iron (Fe3+) [cytosol] + H+ [cytosol] + Phosphate [cytosol] | several | 3.6.3.30 | (k141_135_29 and k141_145_4) or (k141_135_29 and k141_135_58 and k141_76_11) | -
HG2abcpp: Mercury (Hg+2) ABC transporter (periplasm) | ATP [cytosol] + H2O [cytosol] + Mercury charged 2 [cytosol] -> ADP [cytosol] + H+ [cytosol] + Mercury charged 2 [periplasm] + Phosphate [cytosol] | several | - | k141_163_9 | -
MG2tpp: Magnesium (+2) transport in via diffusion | Magnesium [periplasm] -> Magnesium [cytosol] | several | - | k141_52_64 | -
MG2uabcpp: Magnesium (Mg+2) ABC transporter (ubtake, periplasm) | ATP [cytosol] + H2O [cytosol] + Magnesium [periplasm] -> ADP [cytosol] + H+ [cytosol] + Magnesium [cytosol] + Phosphate [cytosol] | several | 3.6.3.2 | k141_52_64 | -
MOBDabcpp: Molybdate transport via ABC system (periplasm) | ATP [cytosol] + H2O [cytosol] + Molybdate [periplasm] -> ADP [cytosol] + H+ [cytosol] + Molybdate [cytosol] + Phosphate [cytosol] | several | 3.6.3.29 | k141_145_3 or k141_52_75 or k141_52_76 or (k141_135_29 and k141_52_76) or (k141_52_75 and k141_52_76) or (k141_52_75 and k141_52_76 and k141_52_77) | -
N2Otpp: Nitrious oxide transport (diffusion) | Nitrous oxide [periplasm] <-> Nitrous oxide [cytosol] | several | - | none (spontaneous) | -
NAt3pp: Sodium transport out via proton antiport (cytoplasm to periplasm) | H+ [periplasm] + Sodium [cytosol] -> H+ [cytosol] + Sodium [periplasm] | several | - | k141_123_19 or k141_135_54 or k141_62_13 | -
NH4tpp: Ammonia reversible transport (periplasm) | Ammonium [periplasm] <-> Ammonium [cytosol] | several | - | k141_135_9 (can also be spontaneous) | -
O2tpp: O2 transport via diffusion (periplasm) | O2 [periplasm] <-> O2 [cytosol] | several | - | none (spontaneous) | -
PIuabcpp: Phosphate transport via ABC system (uptake, periplasm) | ATP [cytosol] + H2O [cytosol] + Phosphate [periplasm] -> ADP [cytosol] + H+ [cytosol] + 2 Phosphate [cytosol] | several | 3.6.3.27 | k141_163_17 or (k141_163_14 and k141_163_17) or (k141_163_14 and k141_163_15 and k141_163_17) | -
SALCHS4FEabcpp: Salmochelin S4 Fe III transport via ABC system periplasm | ATP [cytosol] + H2O [cytosol] + Salmochelin-S4-Fe-III [periplasm] -> ADP [cytosol] + H+ [cytosol] + Phosphate [cytosol] + Salmochelin-S4-Fe-III [cytosol] | several | - | k141_0_37 | -
SALCHS4FER1: Salmochelin S4 Fe III reduction Fe III unloading | FADH2 + 2 Salmochelin-S4-Fe-III -> FAD + 2 Fe2+ + 4 H+ + 2 Salmochelin-S4 | cytosol | - | - | -
SALCHS4tex: Salmochelin S4 transport secretion periplasm | H+ [periplasm] + Salmochelin-S4 [periplasm] -> H+ [cytosol] + Salmochelin-S4 [extracellular space] | several | - | - | -
SELTt: Selenite transport via diffusion, cytosol | Selenite [extracellular space] <-> Selenite [cytosol] | several | - | - | -
SELabcpp: Selenatenate transport via ABC system (periplasm) | ATP [cytosol] + H2O [cytosol] + Selenate [periplasm] -> ADP [cytosol] + H+ [cytosol] + Phosphate [cytosol] + Selenate [cytosol] | several | - | k141_145_3 or (k141_135_29 and k141_52_76) or (k141_184_11 and k141_184_12) or (k141_184_12 and k141_78_106) | -
SELR: Selenate reductase | Menaquinol 8 + Selenate -> H2O + Menaquinone 8 + Selenite | cytosol | - | k141_62_14 or (k141_62_14 and k141_62_15) | -
SELtpp: Selenate transport via proton symport (periplasm) | 2 H+ [periplasm] + Selenate [periplasm] -> 2 H+ [cytosol] + Selenate [cytosol] | several | - | k141_135_29 and k141_52_76 | -
SLNTabcpp: Selenite ABC transporter (periplasm) | ATP [cytosol] + H2O [cytosol] + Selenite [periplasm] -> ADP [cytosol] + H+ [cytosol] + Phosphate [cytosol] + Selenite [cytosol] | several | - | k141_135_29 and k141_52_76 | -
SLNTtpp: Selenite transport via proton symport (periplasm) | H+ [periplasm] + Selenite [periplasm] -> H+ [cytosol] + Selenite [cytosol] | several | - | k141_135_29 and k141_52_76 | -
SO4t2pp: Sulfate transport in via proton symport (periplasm to cytoplasm) | H+ [periplasm] + Sulfate [periplasm] -> H+ [cytosol] + Sulfate [cytosol] | several | - | k141_118_29 | -
SULabcpp: Sulfate transport via ABC system (periplasm) | ATP [cytosol] + H2O [cytosol] + Sulfate [periplasm] -> ADP [cytosol] + H+ [cytosol] + Phosphate [cytosol] + Sulfate [cytosol] | several | 3.6.3.25 | k141_145_3 or (k141_135_29 and k141_52_76) or (k141_52_75 and k141_52_76) | -
TSULabcpp: Thiosulfate transport via ABC system (periplasm) | ATP [cytosol] + H2O [cytosol] + Thiosulfate [periplasm] -> ADP [cytosol] + H+ [cytosol] + Phosphate [cytosol] + Thiosulfate [cytosol] | several | 3.6.3.25 | k141_145_3 or (k141_135_29 and k141_52_76) or (k141_52_75 and k141_52_76) | -
CD2abcpp: Cadmium (Cd+2) ABC transporter (periplasm) | ATP [cytosol] + Cadmium [cytosol] + H2O [cytosol] -> ADP [cytosol] + Cadmium [periplasm] + H+ [cytosol] + Phosphate [cytosol] | several | 3.6.3.3, 3.6.3.46 | k141_163_9 | -
CD2tpp: Cadmium (+2) transport in via permease (no H+) | Cadmium [periplasm] -> Cadmium [cytosol] | several | - | - | -
CD2t3pp: Cadmium (Cd+2) transport out via proton antiport (periplasm) | Cadmium [cytosol] + H+ [periplasm] -> Cadmium [periplasm] + H+ [cytosol] | several | - | k141_120_29 | -
CLt3_2pp: Chloride transport out via proton antiport (2:1) (periplasm) | 2 Chloride [cytosol] + H+ [periplasm] -> 2 Chloride [periplasm] + H+ [cytosol] | several | - | k141_118_35 | -
CLtipp: Chloride ion transport in via diffusion (periplasm) | Chloride [periplasm] -> Chloride [cytosol] | several | - | - | -
COBALT2abcpp: Cobalt (Co+2) ABC transporter (periplasm) | ATP [cytosol] + Co2+ [cytosol] + H2O [cytosol] -> ADP [cytosol] + Co2+ [periplasm] + H+ [cytosol] + Phosphate [cytosol] | several | - | k141_163_9 or (k141_148_18 and k141_148_21 and k141_216_56) | -
Cobalt2abcppI: Cobalt II transport via ABC system periplasm I | ATP [cytosol] + Co2+ [periplasm] + H2O [cytosol] -> ADP [cytosol] + Co2+ [cytosol] + H+ [cytosol] + Phosphate [cytosol] | several | - | k141_189_28 or (k141_148_18 and k141_148_21 and k141_216_56) | -
COBALT2t3pp: Cobalt (Co+2) transport out via proton antiport (periplasm) | Co2+ [cytosol] + H+ [periplasm] -> Co2+ [periplasm] + H+ [cytosol] | several | - | k141_120_29 | -
Kt2pp: Potassium transport in via proton symport (periplasm) | H+ [periplasm] + Potassium [periplasm] -> H+ [cytosol] + Potassium [cytosol] | several | - | k141_0_67 or k141_28_10 or (k141_0_66 and k141_0_67) | -
Kt3pp: Potassium transport out via proton antiport (periplasm) | H+ [periplasm] + Potassium [cytosol] -> H+ [cytosol] + Potassium [periplasm] | several | - | k141_135_54 or k141_62_13 | -
MN2t3pp: Manganese (Mn+2) transport out via proton antiport (periplasm) | H+ [periplasm] + Manganese [cytosol] -> H+ [cytosol] + Manganese [periplasm] | several | - | k141_120_29 | -
MNabc_1: Manganese Mn2 transport via ABC system periplasm | ATP [cytosol] + H2O [cytosol] + Manganese [periplasm] -> ADP [cytosol] + H+ [cytosol] + Manganese [cytosol] + Phosphate [cytosol] | several | 3.6.3.35 | k141_0_7 or k141_135_58 | -
NI2abcpp: Nickle (Ni+2) ABC transporter (periplasm) | ATP [cytosol] + H2O [cytosol] + Nickel [cytosol] -> ADP [cytosol] + H+ [cytosol] + Nickel [periplasm] + Phosphate [cytosol] | several | 3.6.3.24 | k141_163_9 | -
NI2uabcpp: Nickel transport via ABC system (uptake, periplasm) | ATP [cytosol] + H2O [cytosol] + Nickel [periplasm] -> ADP [cytosol] + H+ [cytosol] + Nickel [cytosol] + Phosphate [cytosol] | several | 3.6.3.24 | k141_147_3 or k141_147_5 or k141_148_18 or (k141_148_18 and k141_148_21 and k141_216_56) | -
NI2t3pp: Nickle (Ni+2) transport out via proton antiport (periplasm) | H+ [periplasm] + Nickel [cytosol] -> H+ [cytosol] + Nickel [periplasm] | several | - | k141_120_29 | -
NO2t2rpp: Nitrite transport in via proton symport, reversible (periplasm) | H+ [periplasm] + Nitrite [periplasm] -> H+ [cytosol] + Nitrite [cytosol] | several | - | k141_225_12 | -
NO3t7pp: Nitrate transport in via nitrite antiport (periplasm) | Nitrite [cytosol] + Nitrate [periplasm] -> Nitrite [periplasm] + Nitrate [cytosol] | several | - | k141_225_12 | -
ZN2abcpp: Zinc (Zn+2) ABC transporter, efflux (periplasm) | ATP [cytosol] + H2O [cytosol] + Zinc [cytosol] -> ADP [cytosol] + H+ [cytosol] + Phosphate [cytosol] + Zinc [periplasm] | several | 3.6.3.5 | k141_163_9 | -
ZNabcpp: Zinc (Zn+2) transport via ABC system (periplasm) | ATP [cytosol] + H2O [cytosol] + Zinc [periplasm] -> ADP [cytosol] + H+ [cytosol] + Phosphate [cytosol] + Zinc [cytosol] | several | 3.6.3.5 | k141_0_7 or k141_123_10 or k141_148_18 or k141_189_23 or k141_216_56 | -
ZN2t3pp: Zinc (Zn+2) transport out via proton antiport (periplasm) | H+ [periplasm] + Zinc [cytosol] -> H+ [cytosol] + Zinc [periplasm] | several | - | k141_120_29 | -

Genes: k141_163_9, k141_120_29, k141_118_35, k141_148_18, k141_148_21, k141_216_56, k141_182_41, k141_189_28, k141_0_37, k141_76_34, k141_76_35, k141_189_25, k141_84_4, k141_78_140, k141_78_141, k141_135_29, k141_145_4, k141_135_58, k141_76_11, k141_0_67, k141_28_10, k141_0_66, k141_135_54, k141_62_13, k141_52_64, k141_0_7, k141_145_3, k141_52_75, k141_52_76, k141_52_77, k141_123_19, k141_135_9, k141_147_3, k141_147_5, k141_225_12, k141_163_17, k141_163_14, k141_163_15, k141_62_14, k141_62_15, k141_184_11, k141_184_12, k141_78_106, k141_118_29, k141_123_10, k141_189_23